EMBL GEMs Alkaliphilus transvaalensis ATCC 700919: Reactions with no subsystem
Organism: Alkaliphilus transvaalensis ATCC 700919
19 reactions and 19 genes.

reaction | equation | compartment | EC | gene rule | PMID
Alcohol dehydrogenase (propanol) | NAD+ + 1-Propanol <-> H+ + NADH + Propanal | cytosol | 1.1.1.202 | WP_026476482.1 | -
4 carboxymuconolactone decarboxylase | 4-Carboxymuconolactone -> CO2 + H+ + 5-Oxo-4,5-dihydrofuran-2-acetate | cytosol | 4.1.1.44 | WP_026476334.1 | -
Cystathionine b synthase | L-Homocysteine + L-Serine -> H2O + L Cystathionine | cytosol | - | - | -
Cystathionine g lyase | H2O + L Cystathionine -> 2-Oxobutanoate + L-Cysteine + Ammonium | cytosol | - | WP_026475922.1 | -
Cysteine lyase (nadph) | L-Cysteine + H+ + NADPH -> L-Alanine + Hydrogen sulfide + NADP+ | cytosol | - | WP_026476769.1 | -
Biomass reaction | 0.000215957 10-Formyltetrahydrofolate + 0.497466 L-Alanine + 0.000215957 S-Adenosyl-L-methionine + 0.286451 L-Arginine + 0.233442 L-Asparagine + 0.233442 L-Aspartate + 52.4155 ATP + 0.00504062 Calcium + 0.00504062 Chloride + 0.000557809 CoA + 9.68419e-05 Co2+ + 0.129292 CTP + 0.000686609 Cu2+ + 0.0886878 L-Cysteine + 0.0253397 DATP + 0.0261638 DCTP + 0.0261638 DGTP + 0.0253397 DTTP + 0.000215957 FAD + 0.00650293 Fe2+ + 0.00756142 Fe3+ + 0.254849 L-Glutamine + 0.254849 L-Glutamate + 0.59329 Glycine + 0.208303 GTP + 47.0666 H2O + 0.0917461 L-Histidine + 0.281354 L-Isoleucine + 0.189029 Potassium + 0.436303 L-Leucine + 0.332324 L-Lysine + 0.148832 L-Methionine + 0.00840103 Magnesium + 0.000215957 5,10-Methylenetetrahydrofolate + 0.000669178 Mn2+ + 9.68419e-05 Menaquinol 8 + 0.00177318 NAD+ + 0.000432883 NADP+ + 0.179414 L-Phenylalanine + 0.214074 L-Proline + 0.000215957 Pyridoxal 5'-phosphate + 0.000215957 Riboflavin + 0.208977 L-Serine + 0.004201 Sulfate + 0.000215957 5,6,7,8-Tetrahydrofolate + 0.000215957 Thiamine diphosphate + 0.245675 L-Threonine + 0.0550478 L-Tryptophan + 0.133541 L-Tyrosine + 0.0968419 Undecaprenyl-diphospho-N-acetylmuramoyl-(N-acetylglucosamine)-L-ala-D-glu-meso-2,6-diaminopimeloyl-D-ala-D-ala + 0.139553 UTP + 0.409798 L-Valine + 0.000330231 Zinc -> 52.2462 ADP + 52.2462 H+ + 52.242 Phosphate + 0.749462 Diphosphate | cytosol | - | - | -
3 hydroxyacyl CoA dehydratase  3 hydroxydodecanoyl CoA | (S)-3-Hydroxydodecanoyl-CoA <-> H2O + Trans Dodec 2 enoyl CoA | cytosol | - | WP_026476557.1 | -
Glutaredoxin reductase | Glutaredoxin (oxidized) + 2 Reduced glutathione -> Glutaredoxin (reduced) + Oxidized glutathione | cytosol | 1.8.4.2 | WP_026477176.1 | -
Glutathione peroxidase | Oxidized glutathione + 2 H2O <-> 2 Reduced glutathione + Hydrogen peroxide | extracellular space | - | WP_026476844.1 | -
3 hydroxyacyl CoA dehydrogenase  acetoacetyl CoA | Acetoacetyl-CoA + H+ + NADH <-> NAD+ + S 3 Hydroxybutyryl CoA | cytosol | - | WP_026476499.1 | -
3 hydroxyacyl CoA dehydratase  3 hydroxybutanoyl CoA | S 3 Hydroxybutyryl CoA <-> Crotonoyl-CoA + H2O | cytosol | - | WP_026476557.1 | -
IMP cyclohydrolase | 5-Formamido-1-(5-phospho-D-ribosyl)imidazole-4-carboxamide -> H2O + IMP | cytosol | 3.5.4.10 | WP_026478906.1 | -
Nicotinate phosphoribosyltransferase | Nicotinate D-ribonucleotide + Diphosphate <-> H+ + Nicotinate + 5-Phospho-alpha-D-ribose 1-diphosphate | cytosol | - | WP_026477260.1 | -
NADH oxidase | H+ + NADH + O2 -> Hydrogen peroxide + NAD+ | cytosol | 1.6.3.3 | WP_026478823.1 and WP_051569408.1 | -
Phosphoglycerate kinase | 3-Phospho-D-glyceroyl phosphate + ADP <-> 3-Phospho-D-glycerate + ATP | cytosol | - | WP_026478335.1 | -
Phosphoglycerate mutase | 3-Phospho-D-glycerate <-> D-Glycerate 2-phosphate | cytosol | 5.4.2.12 | WP_026477684.1 or WP_026478337.1 | -
Acetaldehyde:ferredoxin oxidoreductase | Acetaldehyde + H2O + Ferredoxin (oxidized form 4:2) -> Acetate + 3 H+ + Ferredoxin (reduced form 4:2) | cytosol | - | WP_026476909.1 | -
Ferredoxin : nadp reductase | H+ + NADH + 2 NADP+ + Ferredoxin (reduced form 4:2) -> NAD+ + 2 NADPH + Ferredoxin (oxidized form 4:2) | cytosol | - | WP_026478747.1 | -
Pyruvate synthase | CoA + Pyruvate + Ferredoxin (oxidized form 4:2) <-> Acetyl-CoA + CO2 + H+ + Ferredoxin (reduced form 4:2) | cytosol | - | WP_026476889.1 or WP_026478509.1 | -

Genes: WP_026476482.1, WP_026476909.1, WP_026476334.1, WP_026476769.1, WP_026475922.1, WP_026476557.1, WP_026478747.1, WP_026477176.1, WP_026476844.1, WP_026476499.1, WP_026478906.1, WP_026477260.1, WP_026478823.1, WP_051569408.1, WP_026478335.1, WP_026477684.1, WP_026478337.1, WP_026476889.1, WP_026478509.1